Fatty acid biosynthesis in Limosilactobacillus ingluviei
Subsystem of Lactobacillus ingluviei strain DSM 14792 (Tjmoutinho/Lactobacillus), a genome-scale metabolic model of Limosilactobacillus ingluviei. It holds 18 reactions and 4 genes.
The model file names no subsystems; reactions are grouped by the subsystem or pathway that their identifiers have in BiGG, VMH, KEGG or MetaCyc, so a group may be only a fragment of its pathway.

1. Dodecanoyl-[acyl-carrier protein]:malonyl-CoA C-acyltransferase(decarboxylating, oxoacyl- and enoyl-reducing) (rxn05324_c), EC 1.3.1.9, 2.3.1.86
   NADH + 2 H+ + (2E)-Dodecenoyl-[acp] → NAD + Dodecanoyl-ACP  (cytosol)
   Genes: 148604_._4_._peg_._953

2. dodecanoyl-[acyl-carrier-protein]:malonyl-[acyl-carrier-protein] C-acyltransferase (decarboxylating) (rxn05345_c), EC 2.3.1.179, 2.3.1.180, 2.3.1.41
   Dodecanoyl-ACP + Malonyl-acyl-carrierprotein- → CO2 + 3-oxotetradecanoyl-acp + ACP  (cytosol)
   Genes: 148604_._4_._peg_._959 and 148604_._4_._peg_._963

3. [Acyl-carrier-protein] acetyltransferase (rxn05458_c)
   CoA + H+ + hexadecanoyl-acp ⇌ Palmitoyl-CoA + ACP  (cytosol)
   Genes: 148604_._4_._peg_._961

4. Malonyl-CoA:[acyl-carrier-protein] S-malonyltransferase (rxn05465_c), EC 2.3.1.39, 2.3.1.85, 2.3.1.86
   H+ + Malonyl-CoA + ACP ⇌ CoA + Malonyl-acyl-carrierprotein-  (cytosol)
   Genes: 148604_._4_._peg_._961

5. butyryl-[acyl-carrier protein]:malonyl-[acyl-carrier-protein] C-acyltransferase (decarboxylating) (rxn05346_c), EC 2.3.1.179, 2.3.1.180, 2.3.1.41
   Butyryl-ACP + Malonyl-acyl-carrierprotein- → CO2 + 3-Oxohexanoyl-[acp] + ACP  (cytosol)
   Genes: 148604_._4_._peg_._959 and 148604_._4_._peg_._963

6. acetyl-CoA:[acyl-carrier-protein] S-acetyltransferase (rxn05349_c), EC 2.3.1.179, 2.3.1.180, 2.3.1.38
   Acetyl-CoA + ACP ⇌ CoA + Acetyl-ACP  (cytosol)
   Genes: 148604_._4_._peg_._959 and 148604_._4_._peg_._963

7. Acyl-[acyl-carrier-protein]:malonyl-[acyl-carrier-protein] C-acyltransferase (decarboxylating) (rxn05347_c), EC 2.3.1.179, 2.3.1.180, 2.3.1.41
   Malonyl-acyl-carrierprotein- + Acetyl-ACP → CO2 + Acetoacetyl-ACP + ACP  (cytosol)
   Genes: 148604_._4_._peg_._959 and 148604_._4_._peg_._963

8. hexanoyl-[acyl-carrier protein]:malonyl-[acyl-carrier-protein] C-acyltransferase (decarboxylating) (rxn05350_c), EC 2.3.1.179, 2.3.1.180, 2.3.1.41
   H+ + Hexanoyl-ACP + Malonyl-acyl-carrierprotein- → CO2 + 3-oxooctanoyl-acp + ACP  (cytosol)
   Genes: 148604_._4_._peg_._959 and 148604_._4_._peg_._963

9. Decanoyl-[acyl-carrier protein]:malonyl-[acyl-carrier-protein] C-acyltransferase (decarboxylating) (rxn05348_c), EC 2.3.1.179, 2.3.1.180, 2.3.1.41
   Decanoyl-ACP + Malonyl-acyl-carrierprotein- → CO2 + 3-oxododecanoyl-acp + ACP  (cytosol)
   Genes: 148604_._4_._peg_._959 and 148604_._4_._peg_._963

10. Tetradecanoyl-[acyl-carrier protein]:malonyl-[acyl-carrier-protein] C-acyltransferase (decarboxylating) (rxn05344_c), EC 2.3.1.179, 2.3.1.180, 2.3.1.41
   Myristoyl-ACP + Malonyl-acyl-carrierprotein- → CO2 + 3-oxohexadecanoyl-acp + ACP  (cytosol)
   Genes: 148604_._4_._peg_._959 and 148604_._4_._peg_._963

11. Octanoyl-[acyl-carrier protein]:malonyl-[acyl-carrier-protein] C-acyltransferase (decarboxylating) (rxn05343_c), EC 2.3.1.179, 2.3.1.180, 2.3.1.41
   Octanoyl-ACP + Malonyl-acyl-carrierprotein- → CO2 + 3-oxodecanoyl-acp + ACP  (cytosol)
   Genes: 148604_._4_._peg_._959 and 148604_._4_._peg_._963

12. Decanoyl-[acyl-carrier protein]:malonyl-CoA C-acyltransferase(decarboxylating, oxoacyl- and enoyl-reducing) (rxn05327_c), EC 1.3.1.9, 2.3.1.86
   NADH + 2 H+ + (2E)-Decenoyl-[acp] → NAD + Decanoyl-ACP  (cytosol)
   Genes: 148604_._4_._peg_._953

13. Butyryl-[acyl-carrier protein]:malonyl-CoA C-acyltransferase(decarboxylating, oxoacyl- and enoyl-reducing) (rxn05322_c), EC 1.3.1.9, 2.3.1.86
   NADH + 2 H+ + But-2-enoyl-[acyl-carrier protein] → NAD + Butyryl-ACP  (cytosol)
   Genes: 148604_._4_._peg_._953

14. rxn07579 (rxn07579_c), EC 1.3.1.-, 1.3.1.9
   NADH + H+ + (2E)-Octadecenoyl-[acp] ⇌ NAD + Stearoyl-[acyl-carrier protein]  (cytosol)
   Genes: 148604_._4_._peg_._953

15. Octanoyl-[acyl-carrier protein]:malonyl-CoA C-acyltransferase(decarboxylating, oxoacyl- and enoyl-reducing) (rxn05325_c), EC 1.3.1.9, 2.3.1.86
   NADH + H+ + (2E)-Octenoyl-[acp] → NAD + Octanoyl-ACP  (cytosol)
   Genes: 148604_._4_._peg_._953

16. Hexadecanoyl-[acyl-carrier protein]:malonyl-CoA C-acyltransferase(decarboxylating, oxoacyl- and enoyl-reducing) (rxn05328_c), EC 1.3.1.9, 2.3.1.86
   NADH + H+ + (2E)-Hexadecenoyl-[acp] → NAD + hexadecanoyl-acp  (cytosol)
   Genes: 148604_._4_._peg_._953

17. Tetradecanoyl-[acyl-carrier protein]:malonyl-CoA C-acyltransferase(decarboxylating, oxoacyl- and enoyl-reducing) (rxn05323_c), EC 1.3.1.9, 2.3.1.86
   NADH + 2 H+ + (2E)-Tetradecenoyl-[acp] → NAD + Myristoyl-ACP  (cytosol)
   Genes: 148604_._4_._peg_._953

18. Hexanoyl-[acyl-carrier protein]:malonyl-CoA C-acyltransferase(decarboxylating, oxoacyl- and enoyl-reducing) (rxn05326_c), EC 1.3.1.9, 2.3.1.86
   NADH + H+ + (2E)-Hexenoyl-[acp] → NAD + Hexanoyl-ACP  (cytosol)
   Genes: 148604_._4_._peg_._953

Genes: 148604_._4_._peg_._959, 148604_._4_._peg_._963, 148604_._4_._peg_._953, 148604_._4_._peg_._961